One subsystem of AGORA2 Aeromonas hydrophila 259, a genome-scale metabolic model of Aeromonas hydrophila 259, version 2.01: 18 reactions and 29 genes.

1. 5-Hydroxy-L-Tryptophan Decarboxy-Lyase, EC 4.1.1.28
   5-hydroxy-L-tryptophan + proton → Carbon dioxide + Serotonin  (cytosol)
   Genes: F882_RS0107695 or WP_017780408.1

2. 5-Hydroxyindoleacetaldehyde:Oxygen Oxidoreductase, EC 1.2.3.1
   (5-hydroxyindol-3-yl)acetaldehyde + Water + O2 → 5-Hydroxyindoleacetate + Hydrogen peroxide + proton  (cytosol)
   Genes: WP_026141612.1

3. 5-Hydroxykynurenamine Decarboxy-Lyase, EC 4.1.1.28
   5-hydroxykynurenine + proton → 5-Hydroxykynurenamine + Carbon dioxide  (cytosol)
   Genes: F882_RS0107695 or WP_017780408.1

4. Acetyl Coenzyme A C-Acetyltransferase, EC 2.3.1.9
   2 Acetyl-CoA ⇌ Acetoacetyl-CoA + Coenzyme A  (cytosol)
   Genes: (WP_005307433.1 or WP_017786154.1 or F882_RS0121815 or F882_RS0108090) or (F882_RS0108090 or WP_026141618.1 or F882_RS0121815 or F882_RS0108975)

5. anthranilate synthase, EC 4.1.3.27
   chorismate + L-glutamine → anthranilate + L-glutamate + proton + Pyruvate  (cytosol)
   Genes: 1268079.3.205_2.peg or 1268079.3.206_1.peg

6. anthranilate phosphoribosyltransferase, EC 2.4.2.18
   anthranilate + 5-Phospho-alpha-D-ribose 1-diphosphate → Diphosphate + N-(5-Phospho-D-ribosyl)anthranilate  (cytosol)
   Genes: 1268079.3.204_5.peg

7. phosphoribosylanthranilate isomerase, EC 5.3.1.24
   N-(5-Phospho-D-ribosyl)anthranilate ⇌ 1-(2-Carboxyphenylamino)-1-deoxy-D-ribulose 5-phosphate  (cytosol)
   Genes: 1268079.3.203_9_6.peg

8. indole-3-glycerol-phosphate synthase, EC 4.1.1.48
   1-(2-Carboxyphenylamino)-1-deoxy-D-ribulose 5-phosphate + proton → C-(3-Indolyl)-glycerol 3-phosphate + Carbon dioxide + Water  (cytosol)
   Genes: 1268079.3.203_9_6.peg

9. tryptophan synthase (indoleglycerol phosphate), EC 4.2.1.20
   C-(3-Indolyl)-glycerol 3-phosphate + L-serine → Glyceraldehyde 3-phosphate + Water + L-tryptophan  (cytosol)
   Genes: 1268079.3.201_10.peg or 1268079.3.202_11.peg

10. (1S,2R)-1-C-(indol-3-yl)glycerol 3-phosphate, EC 4.2.1.20
   C-(3-Indolyl)-glycerol 3-phosphate ⇌ Glyceraldehyde 3-phosphate + Indole  (cytosol)
   Genes: (F882_RS0101040 and F882_RS0101035) or F882_RS0107835

11. tryptophan synthase (indole), EC 4.2.1.122, 4.2.1.20
   Indole + L-serine → Water + L-tryptophan  (cytosol)
   Genes: (F882_RS0101040 and F882_RS0101035) or F882_RS0107835

12. L-Tryptophan Decarboxy-Lyase, EC 4.1.1.28
   proton + L-tryptophan → Carbon dioxide + Tryptamine  (cytosol)
   Genes: WP_017780408.1 or F882_RS0107695

13. Tryptophanase (L-tryptophan) irreversible
   Water + L-tryptophan → Indole + Ammonium + Pyruvate  (cytosol)
   Genes: F882_RS0115385

14. anthranilate synthase 2, EC 4.1.3.27
   chorismate + Ammonium → anthranilate + Water + proton + Pyruvate  (cytosol)
   Genes: (F882_RS0101055 and F882_RS0101060) or (F882_RS0114170 or WP_017785354.1)

15. 5-(2-Formylethyl)-4,6-dihydroxypicolinate: NADP+ Oxidoreductase
   5-(beta-Formylethyl)-4,6-dihydroxypicolinate + Water + Nicotinamide adenine dinucleotide phosphate ⇌ 5-(beta-Carboxyethyl)-4,6-dihydroxypicolinate + 2 proton + Nicotinamide adenine dinucleotide phosphate - reduced  (cytosol)
   Genes: WP_017785484.1 or WP_017784923.1 or F882_RS0110000 or F882_RS0115470

16. 5-(2-Formylethyl)-4,6-dihydroxypicolinate: NAD+ Oxidoreductase
   5-(beta-Formylethyl)-4,6-dihydroxypicolinate + Water + Nicotinamide adenine dinucleotide ⇌ 5-(beta-Carboxyethyl)-4,6-dihydroxypicolinate + 2 proton + Nicotinamide adenine dinucleotide - reduced  (cytosol)
   Genes: F882_RS0115470 or WP_017785484.1 or WP_017784923.1 or F882_RS0110000

17. Catalase, EC 1.11.1.6
   2 3-hydroxyanthranilate + 4 O2 → Cinnavalininate + 2 Hydrogen peroxide + 4 proton + 2 superoxide  (cytosol)
   Genes: F882_RS0104635

18. Picolinic Acid Decarboxylase, EC 4.1.1.45
   cis,cis-2-amino-3-(3-oxoprop-1-enyl)but-2-enedioate + proton → 2-aminomuconate 6-semialdehyde(1-) + Carbon dioxide  (cytosol)
   Genes: WP_017765220.1

Subsystem: Tryptophan metabolism